genome6 (anttonalberdi/metadeep): genome-scale metabolic model of an organism or community that the file does not name
File genome6.sbml in the GitHub repository anttonalberdi/metadeep.

The model has 1137 reactions, 1353 metabolites and 711 genes. Metabolites by compartment: cytosol 1304, extracellular 49.
The model file names no subsystems; reactions are grouped by the subsystem or pathway that their identifiers have in BiGG, VMH, KEGG or MetaCyc, so a group may be only a fragment of its pathway.

Subsystems (reactions, genes):
- Reactions with no subsystem: 344, 260
- Transport: 46, 47
- tRNA charging: 21, 24
- superpathway of purine nucleotides de novo biosynthesis II: 18, 14
- Purine metabolism: 14, 21
- superpathway of chorismate metabolism: 11, 11
- adenosylcobalamin biosynthesis I (anaerobic): 10, 9
- aliphatic glucosinolate biosynthesis, side chain elongation cycle: 10, 0
- adenosylcobalamin biosynthesis II (aerobic): 9, 7
- L-arginine biosynthesis II (acetyl cycle): 9, 9
- N10-formyl-tetrahydrofolate biosynthesis: 8, 9
- L-histidine biosynthesis: 8, 5
- molybdenum cofactor biosynthesis: 8, 6
- homolactic fermentation: 8, 18
- methylerythritol phosphate pathway I: 8, 8
- L-lysine biosynthesis VI: 7, 11
- mixed acid fermentation: 7, 8
- Pyrimidine metabolism: 7, 4
- L-isoleucine biosynthesis I (from threonine): 7, 9
- peptidoglycan biosynthesis I (meso-diaminopimelate containing): 7, 7
- tetrapyrrole biosynthesis I (from glutamate): 6, 6
- UMP biosynthesis III: 6, 8
- L-tryptophan biosynthesis: 6, 5
- adenosylcobinamide-GDP biosynthesis from cobyrinate a,c-diamide: 6, 3
- L-leucine biosynthesis: 6, 2
- glutaminyl-tRNAgln biosynthesis via transamidation: 5, 4
- D-galactose degradation I (Leloir pathway): 5, 6
- adenosylcobalamin salvage from cobalamin: 5, 0
- folate polyglutamylation: 5, 5
- Porphyrin and chlorophyll metabolism: 5, 5
- adenosylcobinamide-GDP salvage from cobinamide I: 5, 1
- L-ornithine biosynthesis I: 5, 5
- chorismate biosynthesis from 3-dehydroquinate: 5, 9
- purine nucleobases degradation I (anaerobic): 5, 5
- dTDP-L-rhamnose biosynthesis: 5, 6
- 5-aminoimidazole ribonucleotide biosynthesis I: 5, 6
- peptidoglycan biosynthesis II (staphylococci): 5, 3
- Calvin-Benson-Bassham cycle: 5, 9
- Glucosinolate biosynthesis: 5, 1
- xyloglucan degradation II (exoglucanase): 5, 3
- L-asparagine biosynthesis III (tRNA-dependent): 5, 4
- Ac/N-end rule pathway: 5, 1
- reductive acetyl coenzyme A pathway I (homoacetogenic bacteria): 4, 5
- CDP-diacylglycerol biosynthesis II: 4, 7
- CDP-diacylglycerol biosynthesis I: 4, 7
- L-arabinose degradation I: 4, 4
- sucrose degradation III (sucrose invertase): 4, 6
- superpathway of fucose and rhamnose degradation: 4, 7
- coenzyme A biosynthesis I (prokaryotic): 4, 3
- pyrimidine deoxyribonucleotides de novo biosynthesis III: 4, 5
- L-proline biosynthesis I: 4, 3
- biotin-carboxyl carrier protein assembly: 4, 5
- glycogen biosynthesis I (from ADP-D-Glucose): 4, 10
- siroheme biosynthesis: 4, 2
- Arg/N-end rule pathway (eukaryotic): 4, 1
- gondoate biosynthesis (anaerobic): 4, 4
- NADH repair (prokaryotes): 4, 1
- NADPH repair (prokaryotes): 4, 1
- Starch and sucrose metabolism: 4, 9
- S-adenosyl-L-methionine salvage I: 4, 3
- 1,2-propanediol biosynthesis from lactate (engineered): 4, 3
- GDP-mannose biosynthesis: 4, 5
- peptidoglycan biosynthesis V (beta-lactam resistance): 4, 3
- L-valine biosynthesis: 4, 8
- L-methionine biosynthesis I: 4, 2
- O-antigen building blocks biosynthesis (E. coli): 3, 4
- thiamine salvage II: 3, 4
- photorespiration: 3, 5
- ppGpp biosynthesis: 3, 4
- biotin biosynthesis I: 3, 2
- superpathway of histidine, purine, and pyrimidine biosynthesis: 3, 4
- Glycine, serine and threonine metabolism: 3, 5
- starch degradation II: 3, 4
- L-alanine degradation II (to D-lactate): 3, 2
- starch biosynthesis: 3, 5
- gluconeogenesis I: 3, 3
- superpathway of bacteriochlorophyll a biosynthesis: 3, 0
- superpathway of CDP-glucose-derived O-antigen building blocks biosynthesis: 3, 3
- dipyrromethane cofactor biosynthesis: 3, 0
- arsenic detoxification (yeast): 3, 0
- superpathway of N-acetylglucosamine, N-acetylmannosamine and N-acetylneuraminate degradation: 3, 3
- pyridoxal 5'-phosphate salvage I: 3, 1
- queuosine biosynthesis: 3, 3
- pyrimidine deoxyribonucleotides de novo biosynthesis II: 3, 3
- superpathway of phospholipid biosynthesis I (bacteria): 3, 1
- thiazole biosynthesis II (aerobic bacteria): 3, 2
- poly(ribitol phosphate) wall teichoic acid biosynthesis I (B. subtilis): 3, 5
- superpathway of purines degradation in plants: 3, 2
- pyrimidine deoxyribonucleosides degradation: 3, 4
- One carbon pool by folate: 2, 1
- 4-amino-2-methyl-5-diphosphomethylpyrimidine biosynthesis: 2, 2
- L-cysteine biosynthesis I: 2, 2
- D-arabinose degradation II: 2, 1
- cobalamin salvage (eukaryotic): 2, 0
- Propanoate metabolism: 2, 2
- galactitol degradation: 2, 2
- superpathway of acetate utilization and formation: 2, 3
- polyisoprenoid biosynthesis (E. coli): 2, 3
- canavanine biosynthesis: 2, 2
- aerobic respiration I (cytochrome c): 2, 7
- homofuraneol biosynthesis: 2, 0
- fructosyllysine and glucosyllysine metabolism: 2, 0
- autoinducer AI-2 biosynthesis I: 2, 0
- ribose phosphorylation: 2, 1
- autoinducer AI-2 biosynthesis II (Vibrio): 2, 0
- superpathway of seleno-compound metabolism: 2, 2
- aminopropanol phosphate biosynthesis II: 2, 1
- Citrate cycle (TCA cycle): 2, 0
- protein S-nitrosylation and denitrosylation: 2, 1
- tRNA processing: 2, 1
- D-sorbitol degradation I: 2, 6
- L-arginine degradation V (arginine deiminase pathway): 2, 0
- L-alanine fermentation to propanoate and acetate: 2, 1
- L-glutamate degradation V (via hydroxyglutarate): 2, 3
- thiazole biosynthesis I (facultative anaerobic bacteria): 2, 2
- L-selenocysteine biosynthesis II (archaea and eukaryotes): 2, 2
- N6-L-threonylcarbamoyladenosine37-modified tRNA biosynthesis: 2, 2
- enterobacterial common antigen biosynthesis: 2, 2
- UDP-N-acetyl-beta-L-fucosamine biosynthesis: 2, 0
- peptidoglycan biosynthesis III (mycobacteria): 2, 2
- peptidoglycan biosynthesis IV (Enterococcus faecium): 2, 1
- L-cysteine biosynthesis IX (Trichomonas vaginalis): 2, 3
- C4 photosynthetic carbon assimilation cycle, NAD-ME type: 2, 2
- dZTP biosynthesis: 2, 3
- bryostatin biosynthesis: 2, 1
- pederin biosynthesis: 2, 1
- superpathway of fatty acid biosynthesis initiation (E. coli): 2, 2
- superpathway of pyrimidine deoxyribonucleotides de novo biosynthesis (E. coli): 2, 1
- NAD de novo biosynthesis II (from tryptophan): 2, 3
- guadinomine B biosynthesis: 2, 0
- purine nucleobases degradation II (anaerobic): 2, 2
- glycogen degradation II: 2, 2
- glycogen degradation I: 2, 4
- L-lyxose degradation: 2, 2
- nucleoside and nucleotide degradation (archaea): 2, 2
- bis(guanylyl molybdenum cofactor) biosynthesis: 2, 0
- superpathway of mycolate biosynthesis: 2, 1
- ammonia assimilation cycle III: 2, 5
- polyphosphate metabolism: 2, 2
- phytate degradation I: 2, 1
- phosphinothricin tripeptide biosynthesis: 1, 1
- heptaprenyl diphosphate biosynthesis: 1, 2
- superpathway of glycerol degradation to 1,3-propanediol: 1, 2
- thiamine diphosphate biosynthesis II (Bacillus): 1, 2
- thiamine diphosphate biosynthesis I (E. coli): 1, 2
- (S)-propane-1,2-diol degradation: 1, 2
- superpathway of methylglyoxal degradation: 1, 3
- adenine and adenosine salvage I: 1, 1
- myo-inositol degradation I: 1, 1
- superpathway of guanine and guanosine salvage: 1, 1
- adenine and adenosine salvage III: 1, 1
- trehalose degradation VI (periplasmic): 1, 1
- L-threonine biosynthesis: 1, 1
- protocatechuate degradation II (ortho-cleavage pathway): 1, 1
- anhydromuropeptides recycling II: 1, 3
- S-methyl-5-thio-alpha-D-ribose 1-phosphate degradation II: 1, 1
- L-methionine biosynthesis III: 1, 1
- trehalose biosynthesis V: 1, 2
- glycerol degradation V: 1, 2
- flavin biosynthesis II (archaea): 1, 1
- adenine and adenosine salvage II: 1, 0
- adenine salvage: 1, 1
- fructose degradation: 1, 2
- thioredoxin pathway: 1, 2
- L-arginine degradation VII (arginase 3 pathway): 1, 1
- L-threonine degradation I: 1, 1
- L-lysine biosynthesis I: 1, 1
- superpathway of L-aspartate and L-asparagine biosynthesis: 1, 1
- canavanine degradation: 1, 1
- pentose phosphate pathway (oxidative branch) I: 1, 1
- urea degradation II: 1, 3
- arsenate detoxification I (glutaredoxin): 1, 1
- D-arabitol degradation: 1, 2
- jadomycin biosynthesis: 1, 3
- hydrogen oxidation III (anaerobic, NADP): 1, 2
- drosopterin and aurodrosopterin biosynthesis: 1, 1
- Pyruvate metabolism: 1, 0
- L-alanine degradation I: 1, 2
- oxidized GTP and dGTP detoxification: 1, 2
- cis-zeatin biosynthesis: 1, 1
- Glycolysis / Gluconeogenesis: 1, 0
- superpathway of cholesterol degradation I (cholesterol oxidase): 1, 2
- alliin metabolism: 1, 0
- superpathway of pentose and pentitol degradation: 1, 0
- ammonia oxidation III: 1, 0
- anaerobic aromatic compound degradation (Thauera aromatica): 1, 3
- superpathway of (R,R)-butanediol biosynthesis: 1, 0
- lincomycin A biosynthesis: 1, 0
- L-lysine biosynthesis III: 1, 0
- arsenic detoxification (mammals): 1, 0
- L-arginine biosynthesis III (via N-acetyl-L-citrulline): 1, 1
- Phenylalanine metabolism: 1, 0
- glycine biosynthesis II: 1, 1
- S-(2-succinyl)-L-cysteine degradation: 1, 0
- L-ornithine biosynthesis II: 1, 1
- L-glutamate biosynthesis III: 1, 1
- pyrimidine nucleobases salvage I: 1, 1
- glutathione-glutaredoxin redox reactions: 1, 0
- L-threitol degradation: 1, 2
- D-galactarate degradation I: 1, 1
- 5-oxo-L-proline metabolism: 1, 0
- 2'-deoxy-alpha-D-ribose 1-phosphate degradation: 1, 1
- Benzoate degradation: 1, 2
- glycine biosynthesis IV: 1, 1
- glycerol-3-phosphate shuttle: 1, 0
- ethylmalonyl-CoA pathway: 1, 1
- pyruvate fermentation to propanoate I: 1, 1
- nickel cofactor biosynthesis: 1, 1
- pyruvate fermentation to hexanol (engineered): 1, 1
- acetoacetate degradation (to acetyl CoA): 1, 1
- colanic acid building blocks biosynthesis: 1, 3
- UDP-alpha-D-galacturonate biosynthesis I (from UDP-D-glucuronate): 1, 1
- 4-oxopentanoate degradation: 1, 1
- Glyoxylate and dicarboxylate metabolism: 1, 1
- peptidoglycan maturation (meso-diaminopimelate containing): 1, 1
- tRNA methylation (yeast): 1, 1
- sucrose degradation V (sucrose alpha-glucosidase): 1, 5
- L-asparagine degradation III (mammalian): 1, 1
- superpathway of coenzyme A biosynthesis III (mammals): 1, 1
- L-tryptophan degradation VIII (to tryptophol): 1, 1
- pentose phosphate pathway (non-oxidative branch): 1, 2
- L-threonine degradation V: 1, 1
- sulfolactate degradation III: 1, 1
- superpathway of pyridoxal 5'-phosphate biosynthesis and salvage: 1, 1
- thymine degradation: 1, 1
- uracil degradation I (reductive): 1, 1
- pyrimidine deoxyribonucleotides biosynthesis from CTP: 1, 1
- bile acids degradation: 1, 1
- glycocholate metabolism (bacteria): 1, 1
- xanthine and xanthosine salvage: 1, 1
- butanol and isobutanol biosynthesis (engineered): 1, 1
- pyruvate fermentation to butanoate: 1, 2
- 2-methyladeninyl adenosylcobamide biosynthesis from adenosylcobinamide-GDP: 1, 1
- benzimidazolyl adenosylcobamide biosynthesis from adenosylcobinamide-GDP: 1, 1
- adeninyl adenosylcobamide biosynthesis from adenosylcobinamide-GDP: 1, 1
- 5-methoxybenzimidazolyl adenosylcobamide biosynthesis from adenosylcobinamide-GDP: 1, 1
- 5-methoxy-6-methylbenzimidazolyl adenosylcobamide biosynthesis from adenosylcobinamide-GDP: 1, 1
- 5-methylbenzimidazolyl adenosylcobamide biosynthesis from adenosylcobinamide-GDP: 1, 1
- formaldehyde assimilation II (assimilatory RuMP Cycle): 1, 1
- superpathway of adenosylcobalamin salvage from cobinamide I: 1, 1
- 5-hydroxybenzimidazolyl adenosylcobamide biosynthesis from adenosylcobinamide-GDP: 1, 1
- N-acetyl-D-galactosamine degradation: 1, 1
- cardiolipin biosynthesis II: 1, 1
- Pentose and glucuronate interconversions: 1, 1
- superpathway of (Kdo)2-lipid A biosynthesis: 1, 1
- starch degradation III: 1, 1
- glycogen biosynthesis II (from UDP-D-Glucose): 1, 3
- glycerol degradation I: 1, 1
- NAD salvage pathway II (PNC IV cycle): 1, 1
- glycogen biosynthesis III (from alpha-maltose 1-phosphate): 1, 3
- mycobactin biosynthesis: 1, 1
- superpathway of pyrimidine ribonucleosides salvage: 1, 2
- trehalose degradation I (low osmolarity): 1, 1
- L-cysteine biosynthesis II (tRNA-dependent): 1, 1
- pyrimidine deoxyribonucleotide phosphorylation: 1, 2
- felinine and 3-methyl-3-sulfanylbutan-1-ol biosynthesis: 1, 0
- lipoprotein posttranslational modification: 1, 1
- methylgallate degradation: 1, 3
- glutathione-mediated detoxification II: 1, 1
- glutathione-mediated detoxification I: 1, 0
- L-arginine degradation IV (arginine decarboxylase/agmatine deiminase pathway): 1, 1
- UREA CYCLE: 1, 0
- superpathway of menaquinol-8 biosynthesis II: 1, 1
- superpathway of L-arginine, putrescine, and 4-aminobutanoate degradation: 1, 1
- (aminomethyl)phosphonate degradation: 1, 3
- GDP-L-fucose biosynthesis II (from L-fucose): 1, 1
- starch degradation V: 1, 2
- sucrose biosynthesis II: 1, 2
- C4 photosynthetic carbon assimilation cycle, NADP-ME type: 1, 1
- carbon monoxide oxidation to CO2: 1, 2
- L-alanine biosynthesis I: 1, 1
- superpathway of L-cysteine biosynthesis (fungi): 1, 1
- 4,4'-diapolycopenedioate biosynthesis: 1, 1
- cytidylyl molybdenum cofactor biosynthesis: 1, 1
- starch degradation I: 1, 2
- pyridine nucleotide cycling (plants): 1, 1
- quinate degradation II: 1, 1
- shikimate degradation II: 1, 1
- S-(6-hydroxy-4-methylhexan-4-yl)-L-cysteinylglycine degradation: 1, 1
- L-homoserine biosynthesis: 1, 2
- glycine betaine degradation I: 1, 0
- phosphate acquisition: 1, 1
- palmitate biosynthesis I (type I fatty acid synthase): 1, 1
- diethylphosphate degradation: 1, 1
- L-asparagine biosynthesis II: 1, 1
- arginomycin biosynthesis: 1, 2
- protein N-glycosylation (Haloferax volcanii): 1, 2
- protein O-mannosylation I (yeast): 1, 2
- arsenate detoxification I: 1, 2
- trehalose biosynthesis IV: 1, 1
- succinoglycan biosynthesis: 1, 1
- superpathway of ammonia assimilation (plants): 1, 1
- inulin degradation: 1, 2
- type I lipoteichoic acid biosynthesis (S. aureus): 1, 1
- phospholipid remodeling (phosphatidylethanolamine, yeast): 1, 1
- pyrimidine ribonucleosides salvage II: 1, 3
- anandamide biosynthesis I: 1, 1
- nicotinate degradation III: 1, 2
- L-isoleucine biosynthesis II: 1, 2
- bis(guanylyl tungstenpterin) cofactor biosynthesis: 1, 1
- formaldehyde oxidation II (glutathione-dependent): 1, 1
- glycerophosphodiester degradation: 1, 1
- guanylyl molybdenum cofactor biosynthesis: 1, 1
- superpathway of fatty acid biosynthesis II (plant): 1, 1
- L-alanine biosynthesis III: 1, 2
- poly(3-O-beta-D-glucopyranosyl-N-acetylgalactosamine 1-phosphate) wall teichoic acid biosynthesis: 1, 3
- cyclopropane fatty acid (CFA) biosynthesis: 1, 1
- sterculate biosynthesis: 1, 1
- hydrogen production V: 1, 2
- tRNA-uridine 2-thiolation (bacteria): 1, 0
- tetrahydrofolate biosynthesis II: 1, 2
- methanol oxidation to carbon dioxide: 1, 2
- superpathway of NAD biosynthesis in eukaryotes: 1, 1
- thiazole component of thiamine diphosphate biosynthesis I: 1, 2
- L-glutamate degradation VII (to butanoate): 1, 1
- poly(glycerol phosphate) wall teichoic acid biosynthesis: 1, 3
- poly(ribitol phosphate) wall teichoic acid biosynthesis II (S. aureus): 1, 3
- L-selenocysteine biosynthesis I (bacteria): 1, 1
- L-glutamate biosynthesis IV: 1, 2
- Alanine, aspartate and glutamate metabolism: 1, 0
- D-arabinose degradation I: 1, 2
- 5'-deoxyadenosine degradation II: 1, 1
- autoinducer AI-2 degradation: 1, 1
- S-methyl-5'-thioadenosine degradation I: 1, 1
- vitamin K-epoxide cycle: 1, 1
- stachyose degradation: 1, 2
- superpathway of photosynthetic hydrogen production: 1, 1
- melibiose degradation: 1, 2
- superpathway NAD/NADP-NADH/NADPH interconversion (yeast): 1, 0
- chitobiose degradation: 1, 1
- glycolysis IV (plant cytosol): 1, 3
- pentose phosphate pathway (non-oxidative branch) II: 1, 3
- pyrimidine ribonucleosides salvage I: 1, 1
- NAD phosphorylation and dephosphorylation: 1, 1
- methanogenesis from acetate: 1, 2
- methylerythritol phosphate pathway II: 1, 1
- superpathway of D-myo-inositol (1,4,5)-trisphosphate metabolism: 1, 1
- gluconeogenesis II (Methanobacterium thermoautotrophicum): 1, 2
- ATP biosynthesis: 1, 4
- geranylgeranyl diphosphate biosynthesis: 1, 1
- myo-inositol biosynthesis: 1, 1
- Inositol phosphate metabolism: 1, 1